Path2Models BMID000000140404: N-Glycan biosynthesis
Organism: Rattus norvegicus
35 reactions and 50 genes.
The model assigns no subsystems; reactions are grouped by the KEGG pathway of their KEGG reaction, so a group may be only a fragment of its pathway. Arrows are two-way because the pipeline did not curate directions.

1. MNXR59991_i, EC 2.4.1.155
   UDP + MNXM9264 <-> UDP-N-acetyl-alpha-D-glucosamine(2-) + MNXM9270  (intracellular)
   Genes: Mgat5b or Mgat5

2. MNXR59988_i, EC 2.4.1.145
   UDP + MNXM9270 <-> MNXM4136 + UDP-N-acetyl-alpha-D-glucosamine(2-)  (intracellular)
   Genes: Mgat4b or Mgat4d or Mgat4a or Mgat4a-ps1

3. MNXR59989_i, EC 2.4.1.68
   GDP-beta-L-fucose(2-) + MNXM4136 <-> GDP(2-) + MNXM9279  (intracellular)
   Genes: Fut8

4. UDP-galactose:N-acetyl-beta-D-glucosaminylglycopeptide beta-1,4-galactosyltransferase (MNXR59990_i), EC 2.4.1.38
   2 UDP + MNXM9272 <-> 2 UDP-alpha-D-galactose + MNXM9279  (intracellular)
   Genes: B4galt1 or B4galt2 or B4galt3

5. GDPmannose:dolichyl-phosphate O-beta-D-mannosyltransferase (MNXR59218_i), EC 2.4.1.83
   H(+) + GDP-alpha-D-mannose + Dolichyl phosphate <-> Dolichyl phosphate D-mannose + GDP(2-)  (intracellular)
   Genes: 100910177 or Dpm3 or Dpm2 or Dpm1

6. MNXR36298_i, EC 2.4.1.260
   Dolichyl phosphate + MNXM9273 <-> Dolichyl phosphate D-mannose + MNXM9265  (intracellular)
   Genes: Alg12

7. R06259_c (MNXR36297_i), EC 2.4.1.259
   Dolichyl phosphate + MNXM9265 <-> Dolichyl phosphate D-mannose + MNXM9262  (intracellular)
   Genes: Alg9

8. R06258_c (MNXR36296_i), EC 2.4.1.258
   Dolichyl phosphate + MNXM9262 <-> Dolichyl phosphate D-mannose + (alpha-D-Mannosyl)4-beta-D-mannosyl-diacetylchitobiosyldiphosphodolichol  (intracellular)
   Genes: Alg3

9. R06261_c (MNXR36299_i), EC 2.4.1.261
   Dolichyl phosphate D-mannose + MNXM9273 <-> (alpha-D-Mannosyl)8-beta-D-mannosyl-diacetylchitobiosyldiphosphodolichol + Dolichyl phosphate  (intracellular)
   Genes: Alg9

10. R06262_c (MNXR36300_i), EC 2.4.1.267
   Dolichyl phosphate + MNXM9336 <-> (alpha-D-Mannosyl)8-beta-D-mannosyl-diacetylchitobiosyldiphosphodolichol + Dolichyl beta-D-glucosyl phosphate  (intracellular)
   Genes: Alg6

11. UDPglucose:dolichyl-phosphate beta-D-glucosyltransferase (MNXR59215_i), EC 2.4.1.117
   UDP + Dolichyl beta-D-glucosyl phosphate <-> UDP-D-glucose(2-) + Dolichyl phosphate  (intracellular)
   Genes: Alg5

12. Dolichyl-diphosphate phosphohydrolase (MNXR35549_i), EC 3.6.1.43
   H2O + Dolichyl diphosphate <-> 2 H(+) + Dolichyl phosphate + phosphate  (intracellular)
   Genes: Dolpp1

13. UDP-N-acetyl-D-glucosamine:dolichyl-phosphate N-acetyl-D-glucosamine phosphotransferase (MNXR35552_i), EC 2.7.8.15
   UDP-N-acetyl-alpha-D-glucosamine(2-) + Dolichyl phosphate <-> UMP(2-) + N-Acetyl-D-glucosaminyldiphosphodolichol  (intracellular)
   Genes: Dpagt1

14. UDP-N-acetyl-D-glucosamine:N-acetyl-D-glucosaminyl diphosphodolichol N-acetyl-D-glucosaminyltransferase (MNXR59657_i), EC 2.4.1.141
   H(+) + UDP + N,N'-Diacetylchitobiosyldiphosphodolichol <-> UDP-N-acetyl-alpha-D-glucosamine(2-) + N-Acetyl-D-glucosaminyldiphosphodolichol  (intracellular)
   Genes: Alg14 or Alg13

15. MNXR59992_i, EC 2.4.1.201
   UDP-N-acetyl-alpha-D-glucosamine(2-) + MNXM9264 <-> MNXM13396 + UDP  (intracellular)
   Genes: Mgat4c

16. MNXR59987_i, EC 2.4.1.144
   MNXM4136 + UDP-N-acetyl-alpha-D-glucosamine(2-) <-> MNXM13387 + UDP  (intracellular)
   Genes: Mgat3

17. MNXR59986_i, EC 2.4.1.143
   UDP + MNXM4136 <-> UDP-N-acetyl-alpha-D-glucosamine(2-) + MNXM7900  (intracellular)
   Genes: Mgat2

18. R05984_c (MNXR16408_i), EC 3.2.1.114
   2 H2O + MNXM9313 <-> 2 D-mannopyranose + MNXM7900  (intracellular)
   Genes: Man2a1 or Man2a2

19. R05982_c (MNXR16406_i), EC 3.2.1.113
   4 H2O + MNXM6479 <-> 4 D-mannopyranose + MNXM9328  (intracellular)
   Genes: Man1a1 or Man1a2 or Man1c1 or Man1b1

20. R05983_c (MNXR59985_i), EC 2.4.1.101
   UDP + MNXM9313 <-> UDP-N-acetyl-alpha-D-glucosamine(2-) + MNXM9328  (intracellular)
   Genes: Mgat1

21. CTP:dolichol O-phosphotransferase (MNXR59219_i), EC 2.7.1.108
   2 H(+) + CDP + Dolichyl phosphate <-> CTP(3-) + Dolichol  (intracellular)
   Genes: Dolk

22. dolichyl-phosphate phosphohydrolase (MNXR59214_i), EC 3.1.3.51
   H2O + Dolichyl phosphate <-> phosphate + Dolichol  (intracellular)
   Genes: Dolk

23. R06264_c (MNXR36302_i), EC 2.4.1.-, 2.4.1.256
   Dolichyl phosphate + MNXM9308 <-> Dolichyl beta-D-glucosyl phosphate + MNXM9258  (intracellular)
   Genes: Alg10

24. R06263_c (MNXR36301_i), EC 2.4.1.265
   Dolichyl phosphate + MNXM9258 <-> Dolichyl beta-D-glucosyl phosphate + MNXM9336  (intracellular)
   Genes: Alg8

25. Dolichyl-beta-D-glucosyl-phosphate dolichylphosphohydrolase (MNXR59216_i), EC 3.1.4.48
   H2O + Dolichyl beta-D-glucosyl phosphate <-> H(+) + D-glucopyranose + Dolichyl phosphate  (intracellular)
   Genes: Alg5

26. MNXR16404_i, EC 3.2.1.84
   H2O + MNXM9298 <-> D-glucopyranose + MNXM9295  (intracellular)
   Genes: Ganab

27. MNXR16405_i, EC 3.2.1.84
   H2O + MNXM9295 <-> D-glucopyranose + MNXM6479  (intracellular)
   Genes: Ganab

28. MNXR16403_i, EC 3.2.1.106
   H2O + MNXM9288 <-> D-glucopyranose + MNXM9298  (intracellular)
   Genes: Mogs

29. glycosyl transferase family 1 protein (MNXR60021_i), EC 2.4.1.131
   GDP-alpha-D-mannose + MNXM9326 <-> GDP(2-) + (alpha-D-Mannosyl)4-beta-D-mannosyl-diacetylchitobiosyldiphosphodolichol  (intracellular)
   Genes: Alg11

30. GDPmannose:glycolipid 1,3-alpha-D-mannosyltransferase (MNXR59757_i), EC 2.4.1.132
   GDP(2-) + alpha-D-Mannosyl-beta-D-mannosyl-diacetylchitobiosyldiphosphodolichol <-> beta-D-Mannosyldiacetylchitobiosyldiphosphodolichol + GDP-alpha-D-mannose  (intracellular)
   Genes: Alg2

31. GDPmannose:chitobiosyldiphosphodolichol beta-D-mannosyltransferase (MNXR59659_i), EC 2.4.1.142
   GDP(2-) + beta-D-Mannosyldiacetylchitobiosyldiphosphodolichol <-> N,N'-Diacetylchitobiosyldiphosphodolichol + GDP-alpha-D-mannose  (intracellular)
   Genes: Alg1

32. GDP-mannose:glycolipid 1,2-alpha-D-mannosyltransferase (MNXR60020_i), EC 2.4.1.131
   GDP-alpha-D-mannose + MNXM9296 <-> GDP(2-) + MNXM9326  (intracellular)
   Genes: Alg11

33. GDP-D-mannose:D-Man-alpha-(1->3)-D-Man-beta-(1->4)-D-GlcNAc-beta-(1->4)-D-GlcNAc-diphosphodolichol alpha-6-mannosyltransferase (MNXR60052_i), EC 2.4.1.257
   GDP(2-) + MNXM9296 <-> alpha-D-Mannosyl-beta-D-mannosyl-diacetylchitobiosyldiphosphodolichol + GDP-alpha-D-mannose  (intracellular)
   Genes: Alg2

34. CMP-N-acetylneuraminate:beta-D-galactosyl 1,4-N-acetyl-beta-D-glucosamine alpha 2,6-N-acetylneuraminyltransferase (MNXR16414_i), EC 2.4.99.1
   2 CMP-N-acetyl-beta-neuraminate + MNXM9272 <-> MNXM13398 + 2 CMP  (intracellular)
   Genes: St6gal1 or St6gal2

35. R05976_c (MNXR36248_i), EC 2.4.99.18
   Dolichyl diphosphate + MNXM9288 <-> Protein asparagine + MNXM9308  (intracellular)
   Genes: Stt3b or Stt3a or Dad1 or Rpn1 or Tusc3 or Ddost or Rpn2

Genes: Alg14, Alg13, 100910177, Dpm3, Dpm2, Dpm1, Alg6, Alg12, Alg9, Alg3, Mgat5b, Mgat5, Dolpp1, Fut8, Mgat4c, B4galt1, B4galt2, B4galt3, St6gal1, St6gal2, Mgat3, Mgat2, Man2a1, Man2a2, Man1a1, Man1a2, Man1c1, Man1b1, Mgat4b, Mgat4d, Mgat4a, Mgat4a-ps1, Ganab, Mogs, Alg11, Stt3b, Stt3a, Dad1, Rpn1, Tusc3, Ddost, Rpn2, Alg5, Alg2, Alg1, Dpagt1, Dolk, Alg10, Alg8, Mgat1